Cysteine and methionine metabolism in Bacteroides intestinalis
Subsystem of Bacteroides_intestinalis (ChildrenGutMicrobialGEMs), a genome-scale metabolic model of Bacteroides intestinalis. It holds 15 reactions.

1. S-Adenosyl-L-homocysteine homocysteinylribohydrolase (rxn00143), EC 3.2.2.9
   H2O + S-Adenosyl-homocysteine <=> Adenine + S-Ribosylhomocysteine  (cyrosol)

2. Methylthioadenosine methylthioribohydrolase (rxn01021), EC 3.2.2.16
   H2O + 5-Methylthioadenosine <=> Adenine + 5-Methylthio-D-ribose  (cyrosol)

3. Succinyl-CoA:L-homoserine O-succinyltransferase (rxn01304), EC 2.3.1.46
   L-Homoserine + Succinyl-CoA => CoA + O-Succinyl-L-homoserine  (cyrosol)

4. O-Succinyl-L-homoserine succinate-lyase (adding cysteine) (rxn05957), EC 2.5.1.-
   H2S + O-Succinyl-L-homoserine => H+ + Homocysteine + Succinate  (cyrosol)

5. 5-Methyltetrahydrofolate:L-homocysteine S-methyltransferase (rxn00693), EC 2.1.1.13
   Homocysteine + 5-Methyltetrahydrofolate <=> L-Methionine + Tetrahydrofolate  (cyrosol)

6. ATP:L-methione S-adenosyltransferase (rxn00126), EC 2.5.1.6
   ATP + L-Methionine + H2O => PPi + Phosphate + S-Adenosyl-L-methionine  (cyrosol)

7. S-Adenosyl-L-methionine carboxy-lyase (rxn00127), EC 4.1.1.50
   H+ + S-Adenosyl-L-methionine => CO2 + S-Adenosylmethioninamine  (cyrosol)

8. S-Adenosylmethioninamine:putrescine 3-aminopropyltransferase (rxn01406), EC 2.5.1.16
   S-Adenosylmethioninamine + Putrescine => H+ + Spermidine + 5-Methylthioadenosine  (cyrosol)
   Genes: unknown gene

9. L-methionine:oxidized-thioredoxin S-oxidoreductase (rxn06077), EC 1.8.4.13
   trdox + L-Methionine + H2O <=> trdrd + L-Methionine S-oxide  (cyrosol)

10. O-Acetyl-L-homoserine acetate-lyase (adding methanethiol) (rxn06078), EC 2.5.1.49
   O-Acetyl-L-homoserine + H2S2O3 + trdrd => Acetate + trdox + Homocysteine + Sulfite  (cyrosol)

11. S-Adenosyl-L-homocysteine hydrolase (rxn00141), EC 3.3.1.1
   H2O + S-Adenosyl-homocysteine <=> Homocysteine + Adenosine  (cyrosol)

12. serine O-acetyltransferase (rxn00423), EC 2.3.1.30
   Acetyl-CoA + L-Serine => CoA + O-Acetyl-L-serine  (cyrosol)

13. O3-Acetyl-L-serine acetate-lyase (adding hydrogen sulfide) (rxn00649), EC 2.5.1.47
   H2S + O-Acetyl-L-serine => H+ + Acetate + L-Cysteine  (cyrosol)

14. L-Cysteine L-homocysteine-lyase (deaminating) (rxn00566), EC 4.1.99.1
   H2O + L-Cysteine => H2S + Pyruvate + NH3  (cyrosol)

15. O-Acetyl-L-homoserine acetate-lyase (adding methanethiol) (rxn00952), EC 2.5.1.49
   O-Acetyl-L-homoserine + H2S => H+ + Acetate + Homocysteine  (cyrosol)